One subsystem of Path2Models BMID000000140969, a genome-scale metabolic model of Desulfitobacterium hafniense (strain Y51): 3 reactions and 3 genes.
The model assigns no subsystems; reactions are grouped by the KEGG pathway of their KEGG reaction, so a group may be only a fragment of its pathway. Arrows are two-way because the pipeline did not curate directions.

reaction | equation | compartment | EC | gene rule | PMID
acetaldehyde:NAD+ oxidoreductase (CoA-acetylating) | H(+) + NADH(2-) + acetyl-CoA(4-) <=> CoA + acetaldehyde + NAD(+) | intracellular | 1.2.1.10 | DSY0406 or DSY4993 | -
4-hydroxy-2-oxopentanoate pyruvate-lyase (acetaldehyde-forming) | pyruvate + acetaldehyde <=> 4-hydroxy-2-oxopentanoate | intracellular | 4.1.3.39 | DSY3306 | -
R05298 | pyruvate + propanal <=> 4-hydroxy-2-oxohexanoate | intracellular | 4.1.3.-, 4.1.3.39 | DSY3306 | -

Genes: DSY3306, DSY0406, DSY4993

Subsystem: Xylene degradation